Path2Models BMID000000140728: Steroid degradation
Organism: Shewanella sp. (strain W3-18-1)
10 reactions and 3 genes.
The model assigns no subsystems; reactions are grouped by the KEGG pathway of their KEGG reaction, so a group may be only a fragment of its pathway. Arrows are two-way because the pipeline did not curate directions.

1. 3-Oxo-5alpha-steroid:(acceptor) delta4-oxidoreductase, EC 1.3.99.5
   5alpha-androstane-3,17-dione + an oxidized electron acceptor <-> androstenedione + AH2  (intracellular)

2. androstenedione:acceptor Delta1-oxidoreductase, EC 1.3.99.4
   androstenedione + an oxidized electron acceptor <-> AH2 + androsta-1,4-diene-3,17-dione  (intracellular)

3. androsta-1,4-diene-3,17-dione,NADH:oxygen oxidoreductase (9alpha-hydroxylating), EC 1.14.13.142
   H2O + 9alpha-hydroxyandrosta-1,4-diene-3,17-dione + NAD(+) <-> H(+) + NADH(2-) + androsta-1,4-diene-3,17-dione + dioxygen  (intracellular)
   Genes: MetaCyc_GCOY_3087_MONOMER

4. cholest-4-en-3-one,NADH:oxygen oxidoreductase (26-hydroxylating), EC 1.14.13.141
   H2O + 3-oxocholest-4-en-26-ol + NAD(+) <-> H(+) + NADH(2-) + dioxygen + cholest-4-en-3-one  (intracellular)

5. dehydroepiandrosterone:NAD+ oxidoreductase, EC 1.1.1.145, 1.1.1.51
   H(+) + NADH(2-) + 5-androstene-3,17-dione <-> dehydroepiandrosterone + NAD(+)  (intracellular)
   Genes: MetaCyc_GCOY_2749_MONOMER

6. 3,4-Dihydroxy-9,10-secoandrosta-1,3,5(10)-triene-9,17-dione:oxygen 4,5-oxidoreductase (decyclizing), EC 1.13.11.25
   H(+) + 3-Hydroxy-5,9,17-trioxo-4,5:9,10-disecoandrosta-1(10),2-dien-4-oate <-> 3,4-dihydroxy-9,10-secoandrosta-1,3,5(10)-triene-9,17-dione + dioxygen  (intracellular)

7. 3-hydroxy-9,10-secoandrosta-1,3,5(10)-triene-9,17-dione,FMNH2:oxygen oxidoreductase, EC 1.14.14.12
   H(+) + H2O + 3,4-dihydroxy-9,10-secoandrosta-1,3,5(10)-triene-9,17-dione + flavin mononucleotide <-> FMNH2 + dioxygen + 3-hydroxy-9,10-secoandrosta-1,3,5(10)-triene-9,17-dione  (intracellular)

8. R09885
   3-hydroxy-9,10-secoandrosta-1,3,5(10)-triene-9,17-dione <-> 9alpha-hydroxyandrosta-1,4-diene-3,17-dione  (intracellular)

9. Testosterone:NADP+ 17-oxidoreductase, EC 1.1.1.239, 1.1.1.51, 1.1.1.62, 1.1.1.63, 1.1.1.64
   H(+) + androstenedione + NADPH <-> testosterone + NADP(+)  (intracellular)
   Genes: MetaCyc_GCOY_2749_MONOMER

10. 4,5:9,10-diseco-3-hydroxy-5,9,17-trioxoandrosta-1(10),2-diene-4-oate hydrolase ( (2Z,4Z)-2-hydroxyhexa-2,4-dienoate-forming), EC 3.7.1.17
   H2O + 3-Hydroxy-5,9,17-trioxo-4,5:9,10-disecoandrosta-1(10),2-dien-4-oate <-> H(+) + 2-Hydroxy-cis-hex-2,4-dienoate + 9,17-dioxo-1,2,3,4,10,19-hexanorandrostan-5-oate  (intracellular)
   Genes: MetaCyc_GCOY_2751_MONOMER